One subsystem of AGORA2 Enterococcus faecium E8sv3, a genome-scale metabolic model of Enterococcus faecium E8sv3, version 2.01: 9 reactions and 10 genes.

reaction | equation | compartment | EC | gene rule | PMID
acyl-carrier protein synthase | apoprotein + CoA → acyl carrier protein + H+ + adenosine 3,5-bismonophosphate(4-) | cytosol | 2.7.8.7 | SI5_RS04135 | -
2-dehydropantoate 2-reductase | 2-Dehydropantoate + H+ + NADPH → NADP+ + (R)-Pantoate | cytosol | 1.1.1.169 | 1157443.3.2464.peg or 1157443.3.610.peg | -
Pantothenate Kinase | ATP + (R)-Pantothenate → D-4-Phosphopantothenate + ADP + H+ | cytosol | 2.7.1.33 | 1157443.3.44_7.peg | -
Phosphopantothenate-Cysteine Ligase | D-4-Phosphopantothenate + ATP + L-cysteine → N-((R)-4-Phosphopantothenoyl)-L-cysteine + AMP + H+ + Diphosphate | cytosol | 6.3.2.-, 6.3.2.5 | SI5_RS06305 or SI5_RS06310 | -
Phosphopantothenoylcysteine Decarboxylase | N-((R)-4-Phosphopantothenoyl)-L-cysteine + H+ → CO2 + Pantetheine 4-phosphate | cytosol | 4.1.1.36 | 1157443.3.650.peg | -
Phosphopantetheine Adenylyltransferase (Ec 2.7.7.3) | ATP + H+ + Pantetheine 4-phosphate → Dephospho-CoA + Diphosphate | cytosol | - | 1157443.3.1513_15.peg | -
Dephospho Coenzyme A Kinase | ATP + Dephospho-CoA → ADP + CoA + H+ | cytosol | 2.7.1.24 | 1157443.3.1180_12.peg | -
ATP:Pantothenate 4-Phosphotransferase | ATP + pantetheine ⇌ ADP + H+ + Pantetheine 4-phosphate | cytosol | 2.7.1.33 | 1157443.3.44_7.peg | -
(R)-4-Phosphopantothenate:L-Cysteine Ligase Ec:6.3.2.5 | D-4-Phosphopantothenate + CTP + L-cysteine → N-((R)-4-Phosphopantothenoyl)-L-cysteine + CMP + H+ + Diphosphate | cytosol | 6.3.2.5 | 1157443.3.651.peg | -

Genes: SI5_RS04135, 1157443.3.1180_12.peg, 1157443.3.2464.peg, 1157443.3.610.peg, 1157443.3.44_7.peg, 1157443.3.650.peg, SI5_RS06305, SI5_RS06310, 1157443.3.1513_15.peg, 1157443.3.651.peg

Subsystem: CoA synthesis